One subsystem of SRR9274903.asm1 (Gibbons-Lab/2021_microbiome_course_data), a genome-scale metabolic model of an organism or community that the file does not name: 7 reactions and 7 genes.
The model file names no subsystems; reactions are grouped by the subsystem or pathway that their identifiers have in BiGG, VMH, KEGG or MetaCyc, so a group may be only a fragment of its pathway.

reaction | equation | compartment | EC | gene rule | PMID
Fatty acid  CoA ligase  hexadecanoate | ATP + CoA + Hexadecanoate (n-C16:0) → AMP + Palmitoyl-CoA (n-C16:0CoA) + Diphosphate | cytosol | 6.2.1.3 | k141_1102_93 or k141_256_36 or k141_503_51 or k141_786_12 or k141_882_13 or k141_963_62 | -
Fatty acid  CoA ligase  hexadecenoate | ATP + CoA + Hexadecenoate (n-C16:1) → AMP + Hexadecenoyl-CoA (n-C16:1CoA) + Diphosphate | cytosol | - | k141_1102_93 or k141_256_36 or k141_503_51 or k141_786_12 or k141_882_13 or k141_963_62 | -
Fatty acid  CoA ligase  octadecanoate | ATP + CoA + Octadecanoate (n-C18:0) → AMP + Diphosphate + Stearoyl-CoA (n-C18:0CoA) | cytosol | 6.2.1.3 | k141_256_36 or k141_503_51 or k141_786_12 or k141_882_13 or k141_963_62 | -
Fatty acid  CoA ligase  octadecenoate | ATP + CoA + Octadecenoate (n-C18:1) → AMP + Octadecenoyl-CoA (n-C18:1CoA) + Diphosphate | cytosol | - | k141_1102_93 or k141_256_36 or k141_503_51 or k141_786_12 or k141_882_13 or k141_963_62 | -
Fatty-acid--CoA ligase | ATP + CoA + Vaccenic acid → AMP + Diphosphate + Vaccenyl coenzyme A | cytosol | - | k141_256_36 or k141_503_51 or k141_786_12 | -
Linoleic acid:CoA ligase (AMP-forming) | ATP + CoA + Linoleic acid (all cis C18:2) n-6 → AMP + Linoleic coenzyme A + Diphosphate | cytosol | 6.2.1.3 | k141_256_36 or k141_503_51 or k141_786_12 or k141_882_13 or k141_963_62 | -
Fatty-acid--CoA ligase (octanoate) | ATP + CoA + Octanoate (n-C8:0) → AMP + Octanoyl-CoA (n-C8:0CoA) + Diphosphate | cytosol | 6.2.1.3 | k141_1102_47 or k141_256_36 or k141_503_51 or k141_786_12 or k141_882_13 or k141_963_62 | -

Genes: k141_1102_93, k141_256_36, k141_503_51, k141_786_12, k141_882_13, k141_963_62, k141_1102_47

Subsystem: Fatty acid activation